One subsystem of panAbiotrophia (opencobra/cobratoolbox), a genome-scale metabolic model of Abiotrophia defectiva ATCC 49176: 14 reactions and 14 genes.

- L-2-amino-3-oxobutanoic acid + proton → ammonioacetone + Carbon dioxide in the cytosol. L-2-amino-3-oxobutanoate decarboxylation (spontaneous) (EC 1.1.1.381), no gene assigned.
- L-aspartate + ATP → 4-Phospho-L-aspartate + ADP in the cytosol. aspartate kinase, irreversible, encoded by 592010.4.peg.2545.
- L-Aspartate 4-semialdehyde + Nicotinamide adenine dinucleotide phosphate + hydrogenphosphate ⇌ 4-Phospho-L-aspartate + proton + Nicotinamide adenine dinucleotide phosphate - reduced in the cytosol. aspartate-semialdehyde dehydrogenase (EC 1.2.1.11), encoded by 592010.4.peg.2711.
- Choline sulfate + Water → Choline + proton + sulfate in the cytosol. Choline sulfate sulfohydrolase (EC 3.1.6.6), encoded by 592010.4.peg.2793 or 592010.4.peg.1989 or 592010.4.peg.2516 or 592010.4.peg.1923.
- L-homoserine + Nicotinamide adenine dinucleotide ⇌ L-Aspartate 4-semialdehyde + proton + Nicotinamide adenine dinucleotide - reduced in the cytosol. homoserine dehydrogenase (NADH), encoded by 592010.4.peg.2546.
- L-homoserine + Nicotinamide adenine dinucleotide phosphate ⇌ L-Aspartate 4-semialdehyde + proton + Nicotinamide adenine dinucleotide phosphate - reduced in the cytosol. homoserine dehydrogenase (NADPH) (EC 1.1.1.3), encoded by 592010.4.peg.2546.
- ATP + L-homoserine → ADP + proton + O-phosphonato-L-homoserine(2-) in the cytosol. homoserine kinase (EC 2.7.1.39), encoded by 592010.4.peg.1795.
- Water + O-phosphonato-L-homoserine(2-) → hydrogenphosphate + L-threonine in the cytosol. Threonine Synthase (EC 4.2.3.1), encoded by 592010.4.peg.1761.
- L-threonine → Acetaldehyde + Glycine in the cytosol. Threonine aldolase, encoded by 592010.4.peg.2935.
- L-serine + 5,6,7,8-Tetrahydrofolate ⇌ Glycine + Water + 5,10-Methylenetetrahydrofolate in the cytosol. Glycine Hydroxymethyltransferase, Reversible (EC 2.1.2.1), encoded by 592010.4.peg.664.
- L-threonine → 2-Oxobutanoate + Ammonium in the cytosol. L-Threonine Deaminase (EC 4.3.1.19), encoded by 592010.4.peg.358.
- 3-Phospho-D-glycerate + Nicotinamide adenine dinucleotide ⇌ 3-phosphonatooxypyruvate(3-) + proton + Nicotinamide adenine dinucleotide - reduced in the cytosol. 3-Phospho-D-glycerateNAD+ 2-oxidoreductase, encoded by 592010.4.peg.1535.
- 3-phosphonatooxypyruvate(3-) + L-glutamate → 2-Oxoglutarate + O-Phospho-L-serine in the cytosol. Phosphoserine Transaminase (EC 2.6.1.52), encoded by 592010.4.peg.1534.
- Water + O-Phospho-L-serine → hydrogenphosphate + L-serine in the cytosol. Phosphoserine Phosphatase (L-Serine) (EC 3.1.3.3), encoded by 592010.4.peg.1795.

Genes: 592010.4.peg.2711, 592010.4.peg.2545, 592010.4.peg.2793, 592010.4.peg.1989, 592010.4.peg.2516, 592010.4.peg.1923, 592010.4.peg.664, 592010.4.peg.2546, 592010.4.peg.1795, 592010.4.peg.1535, 592010.4.peg.1534, 592010.4.peg.2935, 592010.4.peg.358, 592010.4.peg.1761

Subsystem: Glycine, serine, alanine, and threonine metabolism